One subsystem of AAA044O16Balanced (celawson87/reverseEcology), a genome-scale metabolic model of an organism or community that the file does not name: 3 reactions and 1 gene.

- ATP + Undecaprenyl-diphospho-N-acetylmuramoyl--N-acetylglucosamine-L-ala-D-glu-meso-2-6-diaminopimeloyl-D-ala-D-ala + NH3 => ADP + H+ + Phosphate + Undecaprenyl-diphospho-N-acetylmuramoyl-(N-acetylglucosamine)-L-alanyl-D-glutaminyl-meso-2,6-diaminopimeloyl-D-alanyl-D-alanine in the cytoplasm. Undecaprenyl-diphospho-N-acetylmuramoyl-(N-acetylglucosamine)- (EC 6.3.1.2), encoded by AAA044O16_AnnotatedGenome.CDS.2519.
- ATP + NH3 + Undecaprenyl-diphospho-N-acetylmuramoyl-(N-acetylglucosamine)-L-alanyl-gamma-D-glutamyl-L-lysyl-D-alanyl-D-alanine => ADP + H+ + Phosphate + Undecaprenyl-diphospho-N-acetylmuramoyl-(N-acetylglucosamine)-L-alanyl-D-isoglutaminyl-L-lysyl-D-alanyl-D-alanine in the cytoplasm. Undecaprenyl-diphospho-N-acetylmuramoyl-(N-acetylglucosamine)- (EC 6.3.1.2), encoded by AAA044O16_AnnotatedGenome.CDS.2519.
- ATP + NH3 + Undecaprenyl-diphospho-N-acetylmuramoyl-(N-acetylglucosamine)-L-alanyl-D-glutamyl-L-lysyl-D-alanyl-D-alanine => ADP + H+ + Phosphate + Undecaprenyl-diphospho-N-acetylmuramoyl-(N-acetylglucosamine)-L-alanyl-D-glutaminyl-L-lysyl-D-alanyl-D-alanine in the cytoplasm. Undecaprenyl-diphospho-N-acetylmuramoyl-(N-acetylglucosamine)- (EC 6.3.1.2), encoded by AAA044O16_AnnotatedGenome.CDS.2519.

Subsystem: Peptidoglycan Biosynthesis|Photorespiration (oxidative C2 cycle)|Glutamine synthetases|Peptidoglycan Biosynthesis 2|Glutamine, Glutamate, Aspartate and Asparagine Biosynthesis|Ammonia assimilation